One subsystem of KBase model GCF_000018545.1, a genome-scale metabolic model of Sinorhizobium fredii NGR234: 6 reactions and 11 genes.
The model file names no subsystems; reactions are grouped by the subsystem or pathway that their identifiers have in BiGG, VMH, KEGG or MetaCyc, so a group may be only a fragment of its pathway.

1. (S)-3-Hydroxybutanoyl-CoA:NADP+ oxidoreductase, EC 1.1.1.157
   NADP + (S)-3-Hydroxybutyryl-CoA ⇌ NADPH + H+ + Acetoacetyl-CoA  (cytosol)
   Genes: NGR_c26920
   KEGG R01976

2. Catechol:oxygen 1,2-oxidoreductase(decyclizing), EC 1.13.11.1
   O2 + Catechol → 2 H+ + cis,cis-Muconate  (cytosol)
   Genes: NGR_b05930
   KEGG R00817

3. Protocatechuate:oxygen 3,4-oxidoreductase (decyclizing), EC 1.13.11.3
   O2 + Protocatechuate → 2 H+ + 3-Carboxy-cis,cis-muconate  (cytosol)
   Genes: NGR_b21210 or NGR_b21220
   KEGG R01631

4. 2-Carboxy-2,5-dihydro-5-oxofuran-2-acetate lyase (decyclizing), EC 5.5.1.2
   4-Carboxymuconolactone ⇌ H+ + 3-Carboxy-cis,cis-muconate  (cytosol)
   Genes: NGR_b21200
   KEGG R03307

5. 4-Carboxymuconolactone carboxy-lyase, EC 4.1.1.44
   H+ + 4-Carboxymuconolactone → CO2 + 3-oxoadipate-enol-lactone  (cytosol)
   Genes: NGR_b21230 and NGR_b14440
   KEGG R03470

6. 4-Carboxymethylbut-3-en-4-olide enol-lactonohydrolase, EC 3.1.1.24
   H2O + 3-oxoadipate-enol-lactone → H+ + 3-Oxoadipate  (cytosol)
   Genes: NGR_b17050 and NGR_b21240 and NGR_b01930 and NGR_c16700
   KEGG R02991

Subsystem: Benzoate degradation